Cardiolipin Biosynthesis CL(18:4(6Z,9Z,12Z,15Z)/16:0/18:2(9Z,12Z)/22:6(4Z,7Z,10Z,13Z,16Z,19Z)) (SMP0659662)

Organism: Rattus norvegicus
Category: Metabolite Pathway / Metabolic

Summary
Cardiolipin (CL) is an important component of the inner mitochondrial membrane where it constitutes about 20% of the total lipid composition. It is essential for the optimal function of numerous enzymes that are involved in mitochondrial energy metabolism (Wikipedia). Cardiolipin biosynthesis occurs mainly in the mitochondria, but there also exists an alternative synthesis route for CDP-diacylglycerol that takes place in the endoplasmic reticulum. This second route may supplement this pathway. All membrane-localized enzymes are coloured dark green in the image. First, dihydroxyacetone phosphate (or glycerone phosphate) from glycolysis is used by the cytosolic enzyme glycerol-3-phosphate dehydrogenase [NAD(+)] to synthesize sn-glycerol 3-phosphate. Second, the mitochondrial outer membrane enzyme glycerol-3-phosphate acyltransferase esterifies an acyl-group to the sn-1 position of sn-glycerol 3-phosphate to form 1-acyl-sn-glycerol 3-phosphate (lysophosphatidic acid or LPA). Third, the enzyme 1-acyl-sn-glycerol-3-phosphate acyltransferase converts LPA into phosphatidic acid (PA or 1,2-diacyl-sn-glycerol 3-phosphate) by esterifying an acyl-group to the sn-2 position of the glycerol backbone. PA is then transferred to the inner mitochondrial membrane to continue cardiolipin synthesis. Fourth, magnesium-dependent phosphatidate cytidylyltransferase catalyzes the conversion of PA into CDP-diacylglycerol. Fifth, CDP-diacylglycerol--glycerol-3-phosphate 3-phosphatidyltransferase synthesizes phosphatidylglycerophosphate (PGP). Sixth, phosphatidylglycerophosphatase and protein-tyrosine phosphatase dephosphorylates PGP to form phosphatidylglycerol (PG). Last, cardiolipin synthase catalyzes the synthesis of cardiolipin by transferring a phosphatidyl group from a second CDP-diacylglycerol to PG. It requires a divalent metal cation cofactor.

References
PMID 15057822, PMID 22673903, PMID 15489334, PMID 15632090